iCG875 (xueliang20/MPECMM): Thiamine metabolism
Organism: Corynebacterium glutamicum ATCC 13032
4 reactions and 3 genes.
The model file names no subsystems; reactions are grouped by the subsystem or pathway that their identifiers have in BiGG, VMH, KEGG or MetaCyc, so a group may be only a fragment of its pathway.

1. 4 amino 5 hydroxymethyl 2 methylpyrimidine synthetase
   5-amino-1-(5-phospho-D-ribosyl)imidazole + 2 H+ -> 4ahmmp + Glycolaldehyde + Phosphate  (cytosol)

2. Thiamin phosphatase, EC 3.1.3.2
   H2O + Thiamin monophosphate -> Phosphate + Thiamin  (cytosol)
   Genes: Cgl2457 or Cgl0763

3. Thiaminase, EC 3.5.99.2
   H2O + Thiamin -> 4ahmmp + 4-Methyl-5-(2-hydroxyethyl)-thiazole + H+  (cytosol)

4. Thiamine diphosphate kinase, EC 2.7.4.15, 2.7.6.2
   ATP + Thiamin diphosphate <-> ADP + thmtp  (cytosol)
   Genes: Cgl0556